De Novo Triacylglycerol Biosynthesis TG(i-19:0/i-24:0/a-25:0) (SMP0039825, PW040729)

Organism: Homo sapiens
Category: Metabolic

Reactions and transport
1. NADH + Dihydroxyacetone phosphate + Hydrogen Ion => NAD + Glycerol 3-phosphate; catalysed by Glycerol-3-phosphate dehydrogenase [NAD(+)], cytoplasmic (GPD1)
2. Isononadecanoyl-CoA + Glycerol 3-phosphate => Coenzyme A + LPA(i-19:0/0:0); catalysed by Glycerol-3-phosphate acyltransferase 1, mitochondrial (GPAM)
3. Isotetracosanoyl-CoA + LPA(i-19:0/0:0) => Coenzyme A + PA(i-19:0/i-24:0); catalysed by 1-acyl-sn-glycerol-3-phosphate acyltransferase alpha (AGPAT1)
4. Water + PA(i-19:0/i-24:0) => DG(i-19:0/i-24:0/0:0) + Phosphate; catalysed by Phosphatidate phosphatase LPIN1 (LPIN1)
5. DG(i-19:0/i-24:0/0:0) + Anteisopentacosanoyl-CoA => Coenzyme A + TG(i-19:0/i-24:0/a-25:0); catalysed by Diacylglycerol O-acyltransferase 1 (DGAT1)

Linked pathways
Glycolysis via Dihydroxyacetone phosphate

Proteins
Glycerol-3-phosphate acyltransferase 1, mitochondrial (GPAM, Q9HCL2); Glycerol-3-phosphate dehydrogenase [NAD(+)], cytoplasmic (GPD1, P21695); 1-acyl-sn-glycerol-3-phosphate acyltransferase alpha (AGPAT1, Q99943); Diacylglycerol O-acyltransferase 1 (DGAT1, O75907); Phosphatidate phosphatase LPIN1 (LPIN1, Q14693)

Metabolites
Anteisopentacosanoyl-CoA; Coenzyme A; DG(i-19:0/i-24:0/0:0); Dihydroxyacetone phosphate; Glycerol 3-phosphate; Hydrogen Ion; Isononadecanoyl-CoA; Isotetracosanoyl-CoA; LPA(i-19:0/0:0); NAD; NADH; PA(i-19:0/i-24:0); Phosphate; TG(i-19:0/i-24:0/a-25:0); Water

Description
A triglyceride (TG, triacylglycerol, TAG, or triacylglyceride) is an ester derived from glycerol and three fatty acids. Triglycerides are the main constituents of body fat in humans and other animals, as well as vegetable fat. They are also present in the blood to enable the bidirectional transference of adipose fat and blood glucose from the liver, and are a major component of human skin oils. (Wikipedia) De novo biosynthesis of triglycerides is also known as the phosphatidic acid pathway, and it is mainly associated with the liver and adipose tissue. All membrane-localized enzymes are coloured dark green in the image. First, dihydroxyacetone phosphate (or glycerone phosphate) from glycolysis is used by the cytosolic enzyme glycerol-3-phosphate dehydrogenase [NAD(+)] to synthesize sn-glycerol 3-phosphate. Second, the mitochondrial outer membrane enzyme glycerol-3-phosphate acyltransferase esterifies an acyl-group to the sn-1 position of sn-glycerol 3-phosphate to form 1-acyl-sn-glycerol 3-phosphate (lysophosphatidic acid or LPA). The next three steps are localized to the endoplasmic reticulum membrane. The enzyme 1-acyl-sn-glycerol-3-phosphate acyltransferase converts LPA into phosphatidic acid (1,2-diacyl-sn-glycerol 3-phosphate) by esterifying an acyl-group to the sn-2 position of the glycerol backbone. Next, magnesium-dependent phosphatidate phosphatase catalyzes the conversion of phosphatidic acid into diacylglycerol. Last, the enzyme diacylglycerol O-acyltransferase synthesizes triacylglycerol from diacylglycerol and a fatty acyl-CoA.

References
PMID 18238778, PMID 21873652, PMID 16214399, PMID 8944226, PMID 24549054, PMID 7772607, PMID 14702039, PMID 17974005